KEGGModel (opencobra/cobratoolbox): Glycosphingolipid biosynthesis - globo series
Organism: an organism or community that the file does not name
12 reactions.
The model file names no subsystems; reactions are grouped by the subsystem or pathway that their identifiers have in BiGG, VMH, KEGG or MetaCyc, so a group may be only a fragment of its pathway.

- UDP-N-acetylglucosamine + (Gal)3 (GalNAc)1 (Glc)1 (Cer)1 ⇌ UDP + (Gal)3(GalNAc)1(Glc)1(GlcNAc)1(Cer)1 in the cytosol. R05902, no gene assigned.
- (Gal)3(GalNAc)1(Glc)1(GlcNAc)1(Cer)1 + UDP-galactose ⇌ UDP + (Gal)4(GalNAc)1(Glc)1(GlcNAc)1(Cer)1 in the cytosol. R05903, no gene assigned.
- (Gal)4(GalNAc)1(Glc)1(GlcNAc)1(Cer)1 + GDP-L-fucose ⇌ GDP + (Gal)4(GalNAc)1(Glc)1(GlcNAc)1(LFuc)1(Cer)1 in the cytosol. R05904, no gene assigned.
- UDP-galactose + LacCer ⇌ UDP + CD77 in the cytosol. R05960, no gene assigned.
- H2O + CD77 ⇌ gal + LacCer in the cytosol. R05961, no gene assigned.
- UDP-N-acetyl-D-galactosamine + CD77 ⇌ UDP + Globoside in the cytosol. R05962, no gene assigned.
- H2O + Globoside ⇌ N-Acetyl-D-galactosamine + CD77 in the cytosol. R05963_c, no gene assigned.
- H2O + IV3GalNAca-Gb4Cer ⇌ N-Acetyl-D-galactosamine + Globoside in the cytosol. R05966, no gene assigned.
- UDP-galactose + Globoside ⇌ UDP + (Gal)3 (GalNAc)1 (Glc)1 (Cer)1 in the cytosol. R05964, no gene assigned.
- (Gal)3 (GalNAc)1 (Glc)1 (Cer)1 + CMP-N-acetylneuraminate ⇌ CMP + MSGG in the cytosol. R05967, no gene assigned.
- (Gal)3 (GalNAc)1 (Glc)1 (Cer)1 + GDP-L-fucose ⇌ GDP + (Gal)3 (GalNAc)1 (Glc)1 (LFuc)1 (Cer)1 in the cytosol. galactoside 2-alpha-L-fucosyltransferase / xyloglucan alpha-(1,2)-fucosyltransferase (FUT1) (FT1), no gene assigned.
- UDP-N-acetyl-D-galactosamine + Globoside ⇌ UDP + IV3GalNAca-Gb4Cer in the cytosol. R05965, no gene assigned.